Metabolic pathways - Novibacillus thermophilus (part 3 of 6)
KEGG pathway ntr01100
Organism: Novibacillus thermophilus (Prokaryotes > Bacteria > Bacilli > Novibacillus)
Genes are placed on KEGG's reference pathway by orthology. The organism may not use every step.

## Pimeloyl-ACP biosynthesis, BioC-BioH pathway, malonyl-ACP => pimeloyl-ACP (module M00572, partly present)
9) Enoylpimeloyl-[acp] methyl ester <=> Pimeloyl-[acyl-carrier protein] methyl ester. Enoylpimeloyl-[acp] methyl ester + NADPH + H+ <=> Pimeloyl-[acyl-carrier protein] methyl ester + NADP+ (R10122, EC 1.3.1.10). Catalysed by enoyl-[acyl-carrier protein] reductase I: B0W44_08485.
10) Pimeloyl-[acyl-carrier protein] methyl ester <=> Pimeloyl-[acyl-carrier protein]. Reaction R09725. No gene is listed for this step.

## De novo purine biosynthesis, PRPP + glutamine => IMP (module M00048, partly present)
1) 5-Phospho-alpha-D-ribose 1-diphosphate + L-Glutamine <=> 5-Phosphoribosylamine. 5-Phosphoribosylamine + Diphosphate + L-Glutamate <=> L-Glutamine + 5-Phospho-alpha-D-ribose 1-diphosphate + H2O (R01072, EC 2.4.2.14). Catalysed by amidophosphoribosyltransferase: B0W44_01915.
2) 5-Phosphoribosylamine <=> 5'-Phosphoribosylglycinamide. ATP + 5-Phosphoribosylamine + Glycine <=> ADP + Orthophosphate + 5'-Phosphoribosylglycinamide (R04144, EC 6.3.4.13). Catalysed by phosphoribosylamine---glycine ligase: B0W44_01935.
3) 5'-Phosphoribosylglycinamide <=> 5'-Phosphoribosyl-N-formylglycinamide. 10-Formyltetrahydrofolate + 5'-Phosphoribosylglycinamide <=> Tetrahydrofolate + 5'-Phosphoribosyl-N-formylglycinamide (R04325, EC 2.1.2.2). Catalysed by phosphoribosylglycinamide formyltransferase 1: B0W44_01925.
4) 5'-Phosphoribosyl-N-formylglycinamide <=> 2-(Formamido)-N1-(5'-phosphoribosyl)acetamidine. ATP + 5'-Phosphoribosyl-N-formylglycinamide + L-Glutamine + H2O <=> ADP + Orthophosphate + 2-(Formamido)-N1-(5'-phosphoribosyl)acetamidine + L-Glutamate (R04463, EC 6.3.5.3). Catalysed by phosphoribosylformylglycinamidine synthase subunit PurS: B0W44_01900; phosphoribosylformylglycinamidine synthase subunit PurQ / glutaminase: B0W44_01905; phosphoribosylformylglycinamidine synthase subunit PurL: B0W44_01910.
5) 2-(Formamido)-N1-(5'-phosphoribosyl)acetamidine <=> Aminoimidazole ribotide. Reaction R04208. No gene is listed for this step.
6) Aminoimidazole ribotide <=> 5-Carboxyamino-1-(5-phospho-D-ribosyl)imidazole. Reaction R07404. No gene is listed for this step.
7) 5-Carboxyamino-1-(5-phospho-D-ribosyl)imidazole <=> 1-(5-Phospho-D-ribosyl)-5-amino-4-imidazolecarboxylate (R07405, EC 5.4.99.18). Catalysed by 5-(carboxyamino)imidazole ribonucleotide mutase: B0W44_01885.
8) 1-(5-Phospho-D-ribosyl)-5-amino-4-imidazolecarboxylate <=> 1-(5'-Phosphoribosyl)-5-amino-4-(N-succinocarboxamide)-imidazole. ATP + 1-(5-Phospho-D-ribosyl)-5-amino-4-imidazolecarboxylate + L-Aspartate <=> ADP + Orthophosphate + 1-(5'-Phosphoribosyl)-5-amino-4-(N-succinocarboxamide)-imidazole (R04591, EC 6.3.2.6). Catalysed by phosphoribosylaminoimidazole-succinocarboxamide synthase: B0W44_01895.
9) 1-(5'-Phosphoribosyl)-5-amino-4-(N-succinocarboxamide)-imidazole <=> 1-(5'-Phosphoribosyl)-5-amino-4-imidazolecarboxamide. 1-(5'-Phosphoribosyl)-5-amino-4-(N-succinocarboxamide)-imidazole <=> Fumarate + 1-(5'-Phosphoribosyl)-5-amino-4-imidazolecarboxamide (R04559, EC 4.3.2.2). Catalysed by adenylosuccinate lyase: B0W44_01890.
10) 1-(5'-Phosphoribosyl)-5-amino-4-imidazolecarboxamide <=> 1-(5'-Phosphoribosyl)-5-formamido-4-imidazolecarboxamide. Reaction R04560 or R06975. No gene is listed for this step.
11) 1-(5'-Phosphoribosyl)-5-formamido-4-imidazolecarboxamide <=> IMP. Reaction R01127. No gene is listed for this step.

## Methionine biosynthesis, aspartate => homoserine => methionine (module M00017, partly present)
1) L-Aspartate <=> 4-Phospho-L-aspartate. Reaction R00480 (B0W44_11650, B0W44_14875), as in step 1 of module M00018.
2) 4-Phospho-L-aspartate <=> L-Aspartate 4-semialdehyde. Reaction R02291 (B0W44_14880), as in step 2 of module M00018.
3) L-Aspartate 4-semialdehyde <=> L-Homoserine. Reaction R01773 (B0W44_04850, B0W44_14595), as in step 3 of module M00018. Alternatively: Reaction R01775 (B0W44_04850, B0W44_14595), as in step 3 of module M00018.
4) L-Homoserine <=> O-Succinyl-L-homoserine. Reaction R01777. No gene is listed for this step.
5) O-Succinyl-L-homoserine <=> L-Cystathionine. O-Succinyl-L-homoserine + L-Cysteine <=> L-Cystathionine + Succinate (R03260, EC 2.5.1.48). Catalysed by cystathionine gamma-synthase: B0W44_14605.
6) From the product of step 3: L-Homoserine <=> O-Phospho-L-homoserine. Reaction R01771 (B0W44_04860, B0W44_04865), as in step 4 of module M00018.
7) O-Phospho-L-homoserine <=> L-Cystathionine. Reaction R13363. No gene is listed for this step.
8) L-Cystathionine <=> L-Homocysteine. L-Cystathionine + H2O <=> L-Homocysteine + Ammonia + Pyruvate (R01286, EC 4.4.1.13). Catalysed by cysteine-S-conjugate beta-lyase: B0W44_02800.
9) L-Homocysteine <=> L-Methionine. Reaction R00946 or R04405. No gene is listed for this step.

## Lysine biosynthesis, DAP aminotransferase pathway, aspartate => lysine (module M00527, partly present)
1) L-Aspartate <=> 4-Phospho-L-aspartate. Reaction R00480 (B0W44_11650, B0W44_14875), as in step 1 of module M00018.
2) 4-Phospho-L-aspartate <=> L-Aspartate 4-semialdehyde. Reaction R02291 (B0W44_14880), as in step 2 of module M00018.
3) L-Aspartate 4-semialdehyde <=> (2S,4S)-4-Hydroxy-2,3,4,5-tetrahydrodipicolinate. L-Aspartate 4-semialdehyde + Pyruvate <=> (2S,4S)-4-Hydroxy-2,3,4,5-tetrahydrodipicolinate + H2O (R10147, EC 4.3.3.7). Catalysed by 4-hydroxy-tetrahydrodipicolinate synthase: B0W44_14870.
4) (2S,4S)-4-Hydroxy-2,3,4,5-tetrahydrodipicolinate <=> 2,3,4,5-Tetrahydrodipicolinate. Reaction R04198 or R04199. No gene is listed for this step.
5) 2,3,4,5-Tetrahydrodipicolinate <=> LL-2,6-Diaminoheptanedioate. LL-2,6-Diaminoheptanedioate + 2-Oxoglutarate <=> 2,3,4,5-Tetrahydrodipicolinate + L-Glutamate + H2O (R07613, EC 2.6.1.83). Catalysed by LL-diaminopimelate aminotransferase: B0W44_01455, B0W44_11735.
6) LL-2,6-Diaminoheptanedioate <=> meso-2,6-Diaminoheptanedioate (R02735, EC 5.1.1.7). Catalysed by diaminopimelate epimerase: B0W44_01460.
7) meso-2,6-Diaminoheptanedioate <=> L-Lysine. meso-2,6-Diaminoheptanedioate <=> L-Lysine + CO2 (R00451, EC 4.1.1.20). Catalysed by diaminopimelate decarboxylase: B0W44_13555.

## Shikimate pathway, phosphoenolpyruvate + erythrose-4P => chorismate (module M00022, partly present)
1) Phosphoenolpyruvate + D-Erythrose 4-phosphate <=> 2-Dehydro-3-deoxy-D-arabino-heptonate 7-phosphate. Phosphoenolpyruvate + D-Erythrose 4-phosphate + H2O <=> 2-Dehydro-3-deoxy-D-arabino-heptonate 7-phosphate + Orthophosphate (R01826, EC 2.5.1.54). Catalysed by 3-deoxy-7-phosphoheptulonate synthase: B0W44_11305; 3-deoxy-7-phosphoheptulonate synthase / chorismate mutase: B0W44_10095.
2) 2-Dehydro-3-deoxy-D-arabino-heptonate 7-phosphate <=> 3-Dehydroquinate. 2-Dehydro-3-deoxy-D-arabino-heptonate 7-phosphate <=> 3-Dehydroquinate + Orthophosphate (R03083, EC 4.2.3.4). Catalysed by 3-dehydroquinate synthase: B0W44_13815.
3) 3-Dehydroquinate <=> 3-Dehydroshikimate. 3-Dehydroquinate <=> 3-Dehydroshikimate + H2O (R03084, EC 4.2.1.10). Catalysed by 3-dehydroquinate dehydratase II: B0W44_13235.
4) 3-Dehydroshikimate <=> Shikimate. Shikimate + NADP+ <=> 3-Dehydroshikimate + NADPH + H+ (R02413, EC 1.1.1.25). Catalysed by shikimate dehydrogenase: B0W44_05460.
5) Shikimate <=> Shikimate 3-phosphate. ATP + Shikimate <=> ADP + Shikimate 3-phosphate (R02412, EC 2.7.1.71). Catalysed by shikimate kinase: B0W44_13000.
6) Shikimate 3-phosphate <=> 5-O-(1-Carboxyvinyl)-3-phosphoshikimate. Reaction R03460. No gene is listed for this step.
7) 5-O-(1-Carboxyvinyl)-3-phosphoshikimate <=> Chorismate. 5-O-(1-Carboxyvinyl)-3-phosphoshikimate <=> Chorismate + Orthophosphate (R01714, EC 4.2.3.5). Catalysed by chorismate synthase: B0W44_13810.

## Ornithine biosynthesis, glutamate => ornithine (module M00028, partly present)
1) L-Glutamate <=> N-Acetyl-L-glutamate. Acetyl-CoA + L-Glutamate <=> CoA + N-Acetyl-L-glutamate (R00259, EC 2.3.1.1). Catalysed by amino-acid N-acetyltransferase: B0W44_17080; glutamate N-acetyltransferase / amino-acid N-acetyltransferase: B0W44_16310.
2) N-Acetyl-L-glutamate <=> N-Acetyl-L-glutamate 5-phosphate. ATP + N-Acetyl-L-glutamate <=> ADP + N-Acetyl-L-glutamate 5-phosphate (R02649, EC 2.7.2.8). Catalysed by acetylglutamate kinase: B0W44_16305.
3) N-Acetyl-L-glutamate 5-phosphate <=> N-Acetyl-L-glutamate 5-semialdehyde. N-Acetyl-L-glutamate 5-semialdehyde + Orthophosphate + NADP+ <=> N-Acetyl-L-glutamate 5-phosphate + NADPH + H+ (R03443, EC 1.2.1.38). Catalysed by N-acetyl-gamma-glutamyl-phosphate reductase: B0W44_16315.
4) N-Acetyl-L-glutamate 5-semialdehyde <=> N-Acetylornithine. Reaction R02283. No gene is listed for this step.
5) N-Acetylornithine <=> L-Ornithine. N-Acetylornithine + H2O <=> Acetate + L-Ornithine (R00669, EC 3.5.1.16). Catalysed by acetylornithine deacetylase: B0W44_04090, B0W44_09715, B0W44_16665. Alternatively: N-Acetylornithine + L-Glutamate <=> L-Ornithine + N-Acetyl-L-glutamate (R02282, EC 2.3.1.35). Catalysed by glutamate N-acetyltransferase / amino-acid N-acetyltransferase: B0W44_16310.

## Semi-phosphorylative Entner-Doudoroff pathway, gluconate => glycerate-3P (module M00308, partly present)
1) D-Gluconic acid <=> 2-Dehydro-3-deoxy-D-gluconate. Reaction R01538. No gene is listed for this step.
2) 2-Dehydro-3-deoxy-D-gluconate <=> 2-Dehydro-3-deoxy-6-phospho-D-gluconate. ATP + 2-Dehydro-3-deoxy-D-gluconate <=> ADP + 2-Dehydro-3-deoxy-6-phospho-D-gluconate (R01541, EC 2.7.1.45). Catalysed by 2-dehydro-3-deoxygluconokinase: B0W44_03775.
3) 2-Dehydro-3-deoxy-6-phospho-D-gluconate <=> D-Glyceraldehyde 3-phosphate + Pyruvate (R05605, EC 4.1.2.14). Catalysed by 2-dehydro-3-deoxyphosphogluconate aldolase / (4S)-4-hydroxy-2-oxoglutarate aldolase: B0W44_02415, B0W44_02640, B0W44_03780, B0W44_16710.
4) D-Glyceraldehyde 3-phosphate <=> 3-Phospho-D-glyceroyl phosphate. Reaction R01061 (B0W44_16090, B0W44_02985), as in step 6 of module M00001. Alternatively: Reaction R01063 (B0W44_02985), as in step 6 of module M00001.
5) 3-Phospho-D-glyceroyl phosphate <=> 3-Phospho-D-glycerate. Reaction R01512 (B0W44_16085), as in step 7 of module M00001.

## Thiamine biosynthesis, prokaryotes, AIR (+ DXP/glycine) => TMP/TPP (module M00895, partly present)
1) Sulfur-carrier protein <=> Adenylyl-[sulfur-carrier protein]. Reaction R07459. No gene is listed for this step.
2) Adenylyl-[sulfur-carrier protein] <=> Thiocarboxy-[sulfur-carrier protein]. [Enzyme]-S-sulfanylcysteine + Adenylyl-[sulfur-carrier protein] + Reduced acceptor <=> AMP + Thiocarboxy-[sulfur-carrier protein] + [Enzyme]-cysteine + Acceptor (R07461, EC 2.8.1.4). Catalysed by tRNA uracil 4-sulfurtransferase: B0W44_06370.
3) New starting compound: Glycine <=> Iminoglycine. Reaction R07463. No gene is listed for this step.
4) 1-Deoxy-D-xylulose 5-phosphate + Iminoglycine + Thiocarboxy-[sulfur-carrier protein] <=> 2-[(2R,5Z)-2-Carboxy-4-methylthiazol-5(2H)-ylidene]ethyl phosphate. 1-Deoxy-D-xylulose 5-phosphate + Iminoglycine + Thiocarboxy-[sulfur-carrier protein] <=> 2-[(2R,5Z)-2-Carboxy-4-methylthiazol-5(2H)-ylidene]ethyl phosphate + Sulfur-carrier protein + 2 H2O (R10247, EC 2.8.1.10). Catalysed by thiazole synthase: B0W44_17380.
5) 2-[(2R,5Z)-2-Carboxy-4-methylthiazol-5(2H)-ylidene]ethyl phosphate <=> 2-(2-Carboxy-4-methylthiazol-5-yl)ethyl phosphate (R09977, EC 5.3.99.10). Catalysed by thiazole tautomerase (transcriptional regulator TenI): B0W44_17370.
6) New starting compound: Aminoimidazole ribotide <=> 4-Amino-2-methyl-5-(phosphooxymethyl)pyrimidine. Reaction R03472. No gene is listed for this step.
7) 4-Amino-2-methyl-5-(phosphooxymethyl)pyrimidine <=> 4-Amino-5-hydroxymethyl-2-methylpyrimidine diphosphate. Reaction R04509 (B0W44_14560), as in step 3 of module M00899.
8) 4-Amino-5-hydroxymethyl-2-methylpyrimidine diphosphate + 2-(2-Carboxy-4-methylthiazol-5-yl)ethyl phosphate <=> Thiamin monophosphate. 4-Amino-5-hydroxymethyl-2-methylpyrimidine diphosphate + 2-(2-Carboxy-4-methylthiazol-5-yl)ethyl phosphate <=> Thiamin monophosphate + Diphosphate + CO2 (R10712, EC 2.5.1.3). Catalysed by thiamine-phosphate pyrophosphorylase: B0W44_14550.
9) Thiamin monophosphate <=> Thiamin diphosphate. Reaction R00617. No gene is listed for this step.

## Methylcitrate cycle (module M00982, partly present)
1) Oxaloacetate + Propanoyl-CoA <=> 2-Methylcitrate. Reaction R00931. No gene is listed for this step.
2) 2-Methylcitrate <=> 2-Methyl-trans-aconitate. Reaction R11263. No gene is listed for this step.
3) 2-Methyl-trans-aconitate <=> (Z)-But-2-ene-1,2,3-tricarboxylate. Reaction R11264. No gene is listed for this step.
  Alternative to steps 2-3: 2-Methylcitrate <=> (Z)-But-2-ene-1,2,3-tricarboxylate. 2-Methylcitrate <=> (Z)-But-2-ene-1,2,3-tricarboxylate + H2O (R04424, EC 4.2.1.79). Catalysed by 2-methylcitrate dehydratase: B0W44_08780.
4) (Z)-But-2-ene-1,2,3-tricarboxylate <=> (2S,3R)-3-Hydroxybutane-1,2,3-tricarboxylate. Reaction R04425. No gene is listed for this step.
5) (2S,3R)-3-Hydroxybutane-1,2,3-tricarboxylate <=> Succinate. (2S,3R)-3-Hydroxybutane-1,2,3-tricarboxylate <=> Pyruvate + Succinate (R00409, EC 4.1.3.30). Catalysed by methylisocitrate lyase: B0W44_08785.
6) Succinate <=> Fumarate. Reaction R02164 (B0W44_04225, B0W44_04220), as in step 8 of module M00009.
7) Fumarate <=> (S)-Malate. Reaction R01082 (B0W44_04305), as in step 9 of module M00009.
8) (S)-Malate <=> Oxaloacetate. Reaction R00342 (B0W44_03845), as in step 10 of module M00009.

## Galacturonate degradation, bacteria, galacturonate => pyruvate + glyceraldehyde-3P (module M00631, partly present)
1) D-Galacturonate <=> D-Tagaturonate. Reaction R01983. No gene is listed for this step.
2) D-Tagaturonate <=> D-Altronate. D-Altronate + NAD+ <=> D-Tagaturonate + NADH + H+ (R02555, EC 1.1.1.58). Catalysed by tagaturonate reductase: B0W44_02585.
3) D-Altronate <=> 2-Dehydro-3-deoxy-D-gluconate. D-Altronate <=> 2-Dehydro-3-deoxy-D-gluconate + H2O (R01540, EC 4.2.1.7). Catalysed by altronate hydrolase: B0W44_02580.
4) 2-Dehydro-3-deoxy-D-gluconate <=> 2-Dehydro-3-deoxy-6-phospho-D-gluconate. Reaction R01541 (B0W44_03775), as in step 2 of module M00308.
5) 2-Dehydro-3-deoxy-6-phospho-D-gluconate <=> Pyruvate + D-Glyceraldehyde 3-phosphate. Reaction R05605 (B0W44_02415, B0W44_02640, B0W44_03780, B0W44_16710), as in step 3 of module M00308.

## Adenine ribonucleotide degradation, AMP => Urate (module M00958, partly present)
1) AMP <=> IMP. Reaction R00181. No gene is listed for this step.
2) IMP <=> Inosine. IMP + H2O <=> Inosine + Orthophosphate (R01126, EC 3.1.3.5). Catalysed by 5'-nucleotidase: B0W44_08735.
3) From the substrate of step 1: AMP <=> Adenosine. AMP + H2O <=> Adenosine + Orthophosphate (R00183, EC 3.1.3.5). Catalysed by 5'-nucleotidase: B0W44_08735.
4) Adenosine <=> Inosine. Adenosine + H2O <=> Inosine + Ammonia (R01560, EC 3.5.4.4). Catalysed by purine-nucleoside/S-methyl-5'-thioadenosine phosphorylase / adenosine deaminase: B0W44_06735.
5) Inosine <=> Hypoxanthine. Inosine + Orthophosphate <=> Hypoxanthine + alpha-D-Ribose 1-phosphate (R01863, EC 2.4.2.1). Catalysed by purine-nucleoside phosphorylase: B0W44_13505, B0W44_13510; purine-nucleoside/S-methyl-5'-thioadenosine phosphorylase / adenosine deaminase: B0W44_06735.
6) Hypoxanthine <=> Xanthine. Reaction R01768 or R01769. No gene is listed for this step.
7) Xanthine <=> Urate. Reaction R02103 or R02107. No gene is listed for this step.

## Ornithine-ammonia cycle (module M00978, partly present)
1) Ammonia <=> L-Glutamine. ATP + L-Glutamate + Ammonia <=> ADP + Orthophosphate + L-Glutamine (R00253, EC 6.3.1.2). Catalysed by glutamine synthetase: B0W44_01450, B0W44_14650.
2) L-Glutamine <=> Carbamoyl phosphate. 2 ATP + L-Glutamine + HCO3- + H2O <=> 2 ADP + Orthophosphate + L-Glutamate + Carbamoyl phosphate (R00575, EC 6.3.5.5). Catalysed by carbamoyl-phosphate synthase large subunit: B0W44_16290; carbamoyl-phosphate synthase small subunit: B0W44_06805, B0W44_16295.
3) Carbamoyl phosphate <=> L-Citrulline. Carbamoyl phosphate + L-Ornithine <=> Orthophosphate + L-Citrulline (R01398, EC 2.1.3.3). Catalysed by ornithine carbamoyltransferase: B0W44_16285.
4) L-Citrulline <=> N-(L-Arginino)succinate. Reaction R01954. No gene is listed for this step.
5) N-(L-Arginino)succinate <=> L-Arginine. N-(L-Arginino)succinate <=> Fumarate + L-Arginine (R01086, EC 4.3.2.1). Catalysed by argininosuccinate lyase: B0W44_16275.
6) L-Arginine <=> CO2 + Ammonia. Reaction R13308. No gene is listed for this step.

## Tryptophan biosynthesis, chorismate => tryptophan (module M00023, partly present)
1) Chorismate <=> Anthranilate. Reaction R00985 or R00986. No gene is listed for this step.
2) Anthranilate <=> N-(5-Phospho-D-ribosyl)anthranilate. Reaction R01073. No gene is listed for this step.
3) N-(5-Phospho-D-ribosyl)anthranilate <=> 1-(2-Carboxyphenylamino)-1-deoxy-D-ribulose 5-phosphate (R03509, EC 5.3.1.24). Catalysed by phosphoribosylanthranilate isomerase: B0W44_14050.
4) 1-(2-Carboxyphenylamino)-1-deoxy-D-ribulose 5-phosphate <=> Indoleglycerol phosphate. 1-(2-Carboxyphenylamino)-1-deoxy-D-ribulose 5-phosphate <=> Indoleglycerol phosphate + CO2 + H2O (R03508, EC 4.1.1.48). Catalysed by indole-3-glycerol phosphate synthase: B0W44_14045.
5) Indoleglycerol phosphate <=> L-Tryptophan. L-Serine + Indoleglycerol phosphate <=> L-Tryptophan + D-Glyceraldehyde 3-phosphate + H2O (R02722, EC 4.2.1.20). Catalysed by tryptophan synthase alpha chain: B0W44_14060; tryptophan synthase beta chain: B0W44_10305.

## Phenylalanine biosynthesis, chorismate => phenylpyruvate => phenylalanine (module M00024, partly present)
1) Chorismate <=> Prephenate (R01715, EC 5.4.99.5). Catalysed by chorismate mutase: B0W44_04845; 3-deoxy-7-phosphoheptulonate synthase / chorismate mutase: B0W44_10095.
2) Prephenate <=> Phenylpyruvate. Prephenate <=> Phenylpyruvate + H2O + CO2 (R01373, EC 4.2.1.51). Catalysed by prephenate dehydratase: B0W44_04870.
3) Phenylpyruvate <=> L-Phenylalanine. L-Phenylalanine + 2-Oxoglutarate <=> Phenylpyruvate + L-Glutamate (R00694, EC 2.6.1.9). Catalysed by histidinol-phosphate aminotransferase: B0W44_01325, B0W44_14065.

## Tyrosine biosynthesis, chorismate => HPP => tyrosine (module M00025, partly present)
1) Chorismate <=> Prephenate. Reaction R01715 (B0W44_04845, B0W44_10095), as in step 1 of module M00024.
2) Prephenate <=> 3-(4-Hydroxyphenyl)pyruvate. Prephenate + NAD+ <=> 3-(4-Hydroxyphenyl)pyruvate + CO2 + NADH + H+ (R01728, EC 1.3.1.12). Catalysed by prephenate dehydrogenase: B0W44_14070.
3) 3-(4-Hydroxyphenyl)pyruvate <=> L-Tyrosine. L-Tyrosine + 2-Oxoglutarate <=> 3-(4-Hydroxyphenyl)pyruvate + L-Glutamate (R00734, EC 2.6.1.9). Catalysed by histidinol-phosphate aminotransferase: B0W44_01325, B0W44_14065.

## GABA (gamma-Aminobutyrate) shunt (module M00027, partly present)
1) L-Glutamate <=> 4-Aminobutanoate. Reaction R00261. No gene is listed for this step.
2) 4-Aminobutanoate <=> Succinate semialdehyde. 4-Aminobutanoate + 2-Oxoglutarate <=> Succinate semialdehyde + L-Glutamate (R01648, EC 2.6.1.19). Catalysed by 4-aminobutyrate aminotransferase: B0W44_11545; 4-aminobutyrate aminotransferase / (S)-3-amino-2-methylpropionate transaminase / 5-aminovalerate transaminase: B0W44_04085, B0W44_09660.
3) Succinate semialdehyde <=> Succinate. Succinate semialdehyde + NAD+ + H2O <=> Succinate + NADH + H+ (R00713, EC 1.2.1.16). Catalysed by succinate-semialdehyde dehydrogenase / glutarate-semialdehyde dehydrogenase: gabD (B0W44_04095), gabD (B0W44_09665). Alternatively: Succinate semialdehyde + NADP+ + H2O <=> Succinate + NADPH + H+ (R00714, EC 1.2.1.16, 1.2.1.79). Catalysed by succinate-semialdehyde dehydrogenase / glutarate-semialdehyde dehydrogenase: gabD.

## C10-C20 isoprenoid biosynthesis, bacteria (module M00364, partly present)
1) Dimethylallyl diphosphate + Isopentenyl diphosphate <=> Geranyl diphosphate. Dimethylallyl diphosphate + Isopentenyl diphosphate <=> Diphosphate + Geranyl diphosphate (R01658, EC 2.5.1.1). Catalysed by geranylgeranyl diphosphate synthase, type II: B0W44_13350.
2) Geranyl diphosphate + Isopentenyl diphosphate <=> trans,trans-Farnesyl diphosphate. Geranyl diphosphate + Isopentenyl diphosphate <=> Diphosphate + trans,trans-Farnesyl diphosphate (R02003, EC 2.5.1.10). Catalysed by geranylgeranyl diphosphate synthase, type II: B0W44_13350.
3) trans,trans-Farnesyl diphosphate + Isopentenyl diphosphate <=> Geranylgeranyl diphosphate. trans,trans-Farnesyl diphosphate + Isopentenyl diphosphate <=> Diphosphate + Geranylgeranyl diphosphate (R02061, EC 2.5.1.29). Catalysed by geranylgeranyl diphosphate synthase, type II: B0W44_13350.

## Adenine ribonucleotide biosynthesis, IMP => ADP,ATP (module M00049, partly present)
1) IMP <=> N6-(1,2-Dicarboxyethyl)-AMP. Reaction R01135. No gene is listed for this step.
2) N6-(1,2-Dicarboxyethyl)-AMP <=> AMP. N6-(1,2-Dicarboxyethyl)-AMP <=> Fumarate + AMP (R01083, EC 4.3.2.2). Catalysed by adenylosuccinate lyase: B0W44_01890.
3) AMP <=> ADP. ATP + AMP <=> 2 ADP (R00127, EC 2.7.4.3). Catalysed by adenylate kinase: B0W44_00785.
4) ADP <=> ATP. ATP + NDP <=> ADP + Nucleoside triphosphate (R00331, EC 2.7.4.6). Catalysed by nucleoside-diphosphate kinase: B0W44_13800.

## Guanine ribonucleotide biosynthesis, IMP => GDP,GTP (module M00050, partly present)
1) IMP <=> Xanthosine 5'-phosphate. Reaction R01130. No gene is listed for this step.
2) Xanthosine 5'-phosphate <=> GMP. ATP + Xanthosine 5'-phosphate + Ammonia <=> AMP + Diphosphate + GMP (R01230, EC 6.3.5.2). Catalysed by GMP synthase (glutamine-hydrolysing): B0W44_01840. Alternatively: ATP + Xanthosine 5'-phosphate + L-Glutamine + H2O <=> AMP + Diphosphate + GMP + L-Glutamate (R01231, EC 6.3.5.2). Catalysed by GMP synthase (glutamine-hydrolysing): B0W44_01840.
3) GMP <=> GDP. Reaction R00332. No gene is listed for this step.
4) GDP <=> GTP. ATP + GDP <=> ADP + GTP (R00330, EC 2.7.4.6). Catalysed by nucleoside-diphosphate kinase: B0W44_13800.

## C1-unit interconversion, prokaryotes (module M00140, partly present)
1) Tetrahydrofolate <=> 5,10-Methylenetetrahydrofolate. 5,10-Methylenetetrahydrofolate + Glycine + H2O <=> Tetrahydrofolate + L-Serine (R00945, EC 2.1.2.1). Catalysed by glycine hydroxymethyltransferase: B0W44_17050.
2) 5,10-Methylenetetrahydrofolate <=> 5,10-Methenyltetrahydrofolate. 5,10-Methylenetetrahydrofolate + NADP+ <=> 5,10-Methenyltetrahydrofolate + NADPH (R01220, EC 1.5.1.5). Catalysed by methylenetetrahydrofolate dehydrogenase (NADP+) / methenyltetrahydrofolate cyclohydrolase: B0W44_13335.
3) 5,10-Methenyltetrahydrofolate <=> 10-Formyltetrahydrofolate. 5,10-Methenyltetrahydrofolate + H2O <=> 10-Formyltetrahydrofolate + H+ (R01655, EC 3.5.4.9). Catalysed by methylenetetrahydrofolate dehydrogenase (NADP+) / methenyltetrahydrofolate cyclohydrolase: B0W44_13335.
4) 10-Formyltetrahydrofolate <=> Tetrahydrofolate. Reaction R00943. No gene is listed for this step.

## Assimilatory sulfate reduction, sulfate => H2S (module M00176, partly present)
1) Sulfate <=> Adenylyl sulfate. ATP + Sulfate <=> Diphosphate + Adenylyl sulfate (R00529, EC 2.7.7.4). Catalysed by sulfate adenylyltransferase: B0W44_05565, B0W44_14530.
2) Adenylyl sulfate <=> 3'-Phosphoadenylyl sulfate. ATP + Adenylyl sulfate <=> ADP + 3'-Phosphoadenylyl sulfate (R00509, EC 2.7.1.25). Catalysed by adenylylsulfate kinase: B0W44_14440.
3) 3'-Phosphoadenylyl sulfate <=> Sulfite. Thioredoxin + 3'-Phosphoadenylyl sulfate <=> Thioredoxin disulfide + Sulfite + Adenosine 3',5'-bisphosphate (R02021, EC 1.8.4.8). Catalysed by phosphoadenosine phosphosulfate reductase: B0W44_06170.
4) Sulfite <=> Hydrogen sulfide. Reaction R00858 or R00859. No gene is listed for this step.

## Isoleucine biosynthesis, pyruvate => 2-oxobutanoate (module M00535, partly present)
1) Pyruvate <=> (R)-2-Methylmalate. Reaction R07399. No gene is listed for this step.
2) (R)-2-Methylmalate <=> 2-Methylmaleate. (R)-2-Methylmalate <=> 2-Methylmaleate + H2O (R03896, EC 4.2.1.35). Catalysed by 3-isopropylmalate/(R)-2-methylmalate dehydratase large subunit: B0W44_02885; 3-isopropylmalate/(R)-2-methylmalate dehydratase small subunit: B0W44_02890.
3) 2-Methylmaleate <=> D-erythro-3-Methylmalate. 2-Methylmaleate + H2O <=> D-erythro-3-Methylmalate (R03898, EC 4.2.1.35). Catalysed by 3-isopropylmalate/(R)-2-methylmalate dehydratase large subunit: B0W44_02885; 3-isopropylmalate/(R)-2-methylmalate dehydratase small subunit: B0W44_02890.
4) D-erythro-3-Methylmalate <=> 2-Oxobutanoate. 2-Oxobutanoate + CO2 + NADH + H+ <=> D-erythro-3-Methylmalate + NAD+ (R00994, EC 1.1.1.85). Catalysed by 3-isopropylmalate dehydrogenase: B0W44_03080.

## Ascorbate degradation, ascorbate => D-xylulose-5P (module M00550, partly present)
1) Ascorbate <=> L-Ascorbate 6-phosphate. Protein N(pi)-phospho-L-histidine + Ascorbate <=> Protein histidine + L-Ascorbate 6-phosphate (R07671, EC 2.7.1.194). Catalysed by ascorbate PTS system EIIA or EIIAB component: B0W44_11250; ascorbate PTS system EIIB component: B0W44_08130, B0W44_11255; ascorbate PTS system EIIC component: B0W44_08135, B0W44_11260.
2) L-Ascorbate 6-phosphate <=> 3-Dehydro-L-gulonate 6-phosphate. Reaction R07677. No gene is listed for this step.
3) 3-Dehydro-L-gulonate 6-phosphate <=> L-Xylulose 5-phosphate. Reaction R07125. No gene is listed for this step.
4) L-Xylulose 5-phosphate <=> L-Ribulose 5-phosphate. L-Ribulose 5-phosphate <=> L-Xylulose 5-phosphate (R03244, EC 5.1.3.22). Catalysed by L-ribulose-5-phosphate 3-epimerase: B0W44_04605.
5) L-Ribulose 5-phosphate <=> D-Xylulose 5-phosphate (R05850, EC 5.1.3.4). Catalysed by L-ribulose-5-phosphate 4-epimerase: B0W44_02020.

## Cysteine biosynthesis, methionine => cysteine (module M00609, partly present)
1) L-Methionine <=> S-Adenosyl-L-methionine. Reaction R00177. No gene is listed for this step.
2) S-Adenosyl-L-methionine <=> S-Adenosyl-L-homocysteine (R10404, EC 2.1.1.-). Catalysed by putative AdoMet-dependent methyltransferase: B0W44_01565.
3) S-Adenosyl-L-homocysteine <=> S-Ribosyl-L-homocysteine. Reaction R00194. No gene is listed for this step.
4) S-Ribosyl-L-homocysteine <=> L-Homocysteine. Reaction R01291. No gene is listed for this step.
5) L-Homocysteine <=> L-Cystathionine. O-Acetyl-L-serine + L-Homocysteine <=> L-Cystathionine + Acetate (R10305, EC 2.5.1.134). Catalysed by cystathionine beta-synthase (O-acetyl-L-serine): B0W44_08995.
6) L-Cystathionine <=> L-Cysteine. L-Cystathionine + H2O <=> L-Cysteine + Ammonia + 2-Oxobutanoate (R01001, EC 4.4.1.1). Catalysed by cystathionine gamma-lyase / homocysteine desulfhydrase: B0W44_09000.

## Betaine degradation, bacteria, betaine => pyruvate (module M00975, partly present)
1) Betaine <=> N,N-Dimethylglycine. Reaction R13016. No gene is listed for this step.
2) N,N-Dimethylglycine <=> Sarcosine. Reaction R01564 or R01565 or R13028. No gene is listed for this step.
3) Sarcosine <=> Glycine. Sarcosine + H2O + Oxygen <=> Glycine + Formaldehyde + Hydrogen peroxide (R00610, EC 1.5.3.1). Catalysed by sarcosine oxidase: B0W44_12785.
4) Glycine <=> L-Serine. Reaction R00945 (B0W44_17050), as in step 1 of module M00140.
5) L-Serine <=> Pyruvate. L-Serine <=> Pyruvate + Ammonia (R00220, EC 4.3.1.19). Catalysed by threonine dehydratase: B0W44_12870, B0W44_14620.

## Guanine ribonucleotide degradation, GMP => Urate (module M00959, partly present)
1) GMP <=> Guanosine. GMP + H2O <=> Guanosine + Orthophosphate (R01227, EC 3.1.3.5). Catalysed by 5'-nucleotidase: B0W44_08735.
2) Guanosine <=> Guanine. Guanosine + Orthophosphate <=> Guanine + alpha-D-Ribose 1-phosphate (R02147, EC 2.4.2.1). Catalysed by purine-nucleoside phosphorylase: B0W44_13505, B0W44_13510; purine-nucleoside/S-methyl-5'-thioadenosine phosphorylase / adenosine deaminase: B0W44_06735.
3) Guanine <=> Xanthine. Guanine + H2O <=> Xanthine + Ammonia (R01676, EC 3.5.4.3). Catalysed by guanine deaminase: B0W44_06875.
4) Xanthine <=> Urate. Reaction R02103 or R02107. No gene is listed for this step.

## Further reactions
  trans-Hexadec-2-enoyl-CoA <=> (S)-3-Hydroxyhexadecanoyl-CoA. (S)-3-Hydroxyhexadecanoyl-CoA <=> trans-Hexadec-2-enoyl-CoA + H2O (R04738, EC 4.2.1.17). Catalysed by enoyl-CoA hydratase: B0W44_03180.
  (S)-3-Hydroxyhexadecanoyl-CoA <=> 3-Oxopalmitoyl-CoA. (S)-3-Hydroxyhexadecanoyl-CoA + NAD+ <=> 3-Oxopalmitoyl-CoA + NADH + H+ (R04737, EC 1.1.1.35). Catalysed by 3-hydroxyacyl-CoA dehydrogenase: B0W44_08495.
  trans-Tetradec-2-enoyl-CoA <=> (S)-3-Hydroxytetradecanoyl-CoA. (S)-3-Hydroxytetradecanoyl-CoA <=> trans-Tetradec-2-enoyl-CoA + H2O (R04740, EC 4.2.1.17). Catalysed by enoyl-CoA hydratase: B0W44_03180.
  (S)-3-Hydroxytetradecanoyl-CoA <=> 3-Oxotetradecanoyl-CoA. (S)-3-Hydroxytetradecanoyl-CoA + NAD+ <=> 3-Oxotetradecanoyl-CoA + NADH (R04739, EC 1.1.1.35). Catalysed by 3-hydroxyacyl-CoA dehydrogenase: B0W44_08495.
  2-trans-Dodecenoyl-CoA <=> (S)-3-Hydroxydodecanoyl-CoA. (S)-3-Hydroxydodecanoyl-CoA <=> 2-trans-Dodecenoyl-CoA + H2O (R04170, EC 4.2.1.17). Catalysed by enoyl-CoA hydratase: B0W44_03180.
  (S)-3-Hydroxydodecanoyl-CoA <=> 3-Oxododecanoyl-CoA. (S)-3-Hydroxydodecanoyl-CoA + NAD+ <=> 3-Oxododecanoyl-CoA + NADH + H+ (R04741, EC 1.1.1.35). Catalysed by 3-hydroxyacyl-CoA dehydrogenase: B0W44_08495.
  trans-Dec-2-enoyl-CoA <=> (S)-Hydroxydecanoyl-CoA. (S)-Hydroxydecanoyl-CoA <=> trans-Dec-2-enoyl-CoA + H2O (R04744, EC 4.2.1.17). Catalysed by enoyl-CoA hydratase: B0W44_03180.
  (S)-Hydroxydecanoyl-CoA <=> 3-Oxodecanoyl-CoA. (S)-Hydroxydecanoyl-CoA + NAD+ <=> 3-Oxodecanoyl-CoA + NADH + H+ (R04743, EC 1.1.1.35). Catalysed by 3-hydroxyacyl-CoA dehydrogenase: B0W44_08495.
  trans-Oct-2-enoyl-CoA <=> (S)-3-Hydroxyoctanoyl-CoA. (S)-3-Hydroxyoctanoyl-CoA <=> trans-Oct-2-enoyl-CoA + H2O (R04746, EC 4.2.1.17). Catalysed by enoyl-CoA hydratase: B0W44_03180.
  (S)-3-Hydroxyoctanoyl-CoA <=> 3-Oxooctanoyl-CoA. (S)-3-Hydroxyoctanoyl-CoA + NAD+ <=> 3-Oxooctanoyl-CoA + NADH + H+ (R04745, EC 1.1.1.35). Catalysed by 3-hydroxyacyl-CoA dehydrogenase: B0W44_08495.
  Hexanoyl-CoA <=> trans-Hex-2-enoyl-CoA. Hexanoyl-CoA + FAD <=> trans-Hex-2-enoyl-CoA + FADH2 (R04751, EC 1.3.8.1). Catalysed by butyryl-CoA dehydrogenase: B0W44_17175.
  (S)-Hydroxyhexanoyl-CoA <=> 3-Oxohexanoyl-CoA. (S)-Hydroxyhexanoyl-CoA + NAD+ <=> 3-Oxohexanoyl-CoA + NADH + H+ (R04748, EC 1.1.1.35). Catalysed by 3-hydroxyacyl-CoA dehydrogenase: B0W44_08495.
  3-Oxohexanoyl-CoA <=> Butanoyl-CoA + Acetyl-CoA. Acetyl-CoA + Butanoyl-CoA <=> CoA + 3-Oxohexanoyl-CoA (R01177, EC 2.3.1.9). Catalysed by acetyl-CoA C-acetyltransferase: B0W44_11695, B0W44_16670, B0W44_17190.
  Butanoyl-CoA <=> Crotonoyl-CoA. Butanoyl-CoA + FAD <=> FADH2 + Crotonoyl-CoA (R01175, EC 1.3.8.1). Catalysed by butyryl-CoA dehydrogenase: B0W44_17175.
  Crotonoyl-CoA <=> (S)-3-Hydroxybutanoyl-CoA. (S)-3-Hydroxybutanoyl-CoA <=> Crotonoyl-CoA + H2O (R03026, EC 4.2.1.150, 4.2.1.17). Catalysed by short-chain-enoyl-CoA hydratase: B0W44_11705; enoyl-CoA hydratase: B0W44_03180.
  (S)-3-Hydroxybutanoyl-CoA <=> Acetoacetyl-CoA. (S)-3-Hydroxybutanoyl-CoA + NAD+ <=> Acetoacetyl-CoA + NADH + H+ (R01975, EC 1.1.1.35). Catalysed by 3-hydroxyacyl-CoA dehydrogenase: B0W44_08495.
  Acetoacetyl-CoA <=> Acetyl-CoA. 2 Acetyl-CoA <=> CoA + Acetoacetyl-CoA (R00238, EC 2.3.1.9). Catalysed by acetyl-CoA C-acetyltransferase: B0W44_11695, B0W44_16670, B0W44_17190.
  (R)-Methylmalonyl-CoA <=> Succinyl-CoA (R00833, EC 5.4.99.2). Catalysed by methylmalonyl-CoA mutase, N-terminal domain: B0W44_08655; methylmalonyl-CoA mutase, C-terminal domain: B0W44_13450.
  Catechol <=> 2-Hydroxymuconate semialdehyde. Catechol + Oxygen <=> 2-Hydroxymuconate semialdehyde (R00816, EC 1.13.11.2). Catalysed by catechol 2,3-dioxygenase: B0W44_16835.
  4-Methylcatechol <=> 2-Hydroxy-5-methyl-cis,cis-muconic semialdehyde. 4-Methylcatechol + Oxygen <=> 2-Hydroxy-5-methyl-cis,cis-muconic semialdehyde (R05295, EC 1.13.11.2). Catalysed by catechol 2,3-dioxygenase: B0W44_16835.
  Pyruvate <=> Oxaloacetate. ATP + Pyruvate + HCO3- <=> ADP + Orthophosphate + Oxaloacetate (R00344, EC 6.4.1.1). Catalysed by pyruvate carboxylase: B0W44_10190.
  2-Oxoglutarate <=> L-Glutamate. L-Glutamate + NADP+ + H2O <=> 2-Oxoglutarate + Ammonia + NADPH + H+ (R00248, EC 1.4.1.13, 1.4.1.3). Catalysed by glutamate dehydrogenase (NAD(P)+): B0W44_05545; glutamate synthase (NADPH) large chain: B0W44_01440; glutamate synthase (NADPH) small chain: B0W44_01445.
  D-Erythrose 4-phosphate + Glycerone phosphate <=> Sedoheptulose 1,7-bisphosphate. Sedoheptulose 1,7-bisphosphate <=> Glycerone phosphate + D-Erythrose 4-phosphate (R01829, EC 4.1.2.13). Catalysed by fructose-bisphosphate aldolase, class II: B0W44_10870, B0W44_17145; fructose-bisphosphate aldolase, class I: B0W44_11580.
